One subsystem of AGORA2 Clostridium indolis DSM 755, a genome-scale metabolic model of Clostridium indolis DSM 755, version 2.01: 60 reactions and 28 genes.

1. R07384
   CMP + 2 H+ + Plasmenylethanolamine <-> 1-Alkenyl-2-acylglycerol + CDP-ethanolamine(1-)  (cytosol)
   Genes: g.209340.CDS.3957

2. CDP-glycerol polyglycerophosphate glycerophosphotransferase
   N-Acetyl-beta-D-mannosaminyl-1,4-N-acetyl-D- glucosaminyldiphosphoundecaprenol + 45 CDPglycerol <-> 45 CMP + 45 H+ + Prenol-45n teichoic acid  (cytosol)
   Genes: g.209340.CDS.1947 and unknown gene

3. D-alanine-polyphosphoribitol ligase
   45 D-alanine + 45 ATP + Prenol-45n teichoic acid -> 45 AMP + 45 H2O + 45 Diphosphate + Prenol-45n teichoic acid-alanine substituted  (cytosol)

4. Teichoic acid D-alanine substituted export
   Peptidoglycan polymer (n-1 subunits) + Prenol-45n teichoic acid-alanine substituted <-> glycerol teichoic acid (n=45), linked, D-ala substituted + Undecaprenyl phosphate  (cytosol)
   Genes: g.209340.CDS.2290 and g.209340.CDS.2134

5. UDP-N-acetylglucosamine:undecaprenylphosphate N-acetylglucosamine -1-phosphate transferase, EC 2.7.8.33
   UDP-N-acetyl-alpha-D-glucosamine(2-) + Undecaprenyl phosphate -> UMP + Undecaprenyl diphospho N-acetyl-glucosamine  (cytosol)

6. Minor teichoic acid synthesis (n=30)
   H2O + 30 UDP-N-acetyl-D-galactosamine(2-) + 30 UDPglucose <-> minor teichoic acid (acetylgalactosamine glucose phosphate, n=30) + 30 UDP + 30 UMP  (cytosol)

7. phospho-N-acetylmuramoyl-pentapeptide-transferase (gamma-glutamate), EC 2.7.8.13
   UDP-N-acetylmuramoyl-L-alanyl-gamma-D-glutamyl-L-lysyl-D-alanyl-D-alanine + Undecaprenyl phosphate -> Undecaprenyl-diphospho-N-acetylmuramoyl-L-alanyl-gamma-D-glutamyl-L-lysyl-D-alanyl-D-alanine + UMP  (cytosol)
   Genes: g.209340.CDS.3957

8. UDP-N-acetylglucosamine-N-acetylmuramyl-(pentapeptide)pyrophosphoryl-undecaprenol N-acetylglucosamine transferase, EC 2.4.1.227
   Undecaprenyl-diphospho-N-acetylmuramoyl-L-alanyl-gamma-D-glutamyl-L-lysyl-D-alanyl-D-alanine + UDP-N-acetyl-alpha-D-glucosamine(2-) -> H+ + Undecaprenyl-diphospho-N-acetylmuramoyl-(N-acetylglucosamine)-L-alanyl-gamma-D-glutamyl-L-lysyl-D-alanyl-D-alanine + UDP  (cytosol)
   Genes: g.209340.CDS.1258

9. glutamine synthetase (uaaGgla), EC 6.3.1.2
   ATP + Ammonium + Undecaprenyl-diphospho-N-acetylmuramoyl-(N-acetylglucosamine)-L-alanyl-gamma-D-glutamyl-L-lysyl-D-alanyl-D-alanine -> ADP + H+ + phosphate + Undecaprenyl-diphospho-N-acetylmuramoyl-(N-acetylglucosamine)-L-alanyl-D-isoglutaminyl-L-lysyl-D-alanyl-D-alanine  (cytosol)
   Genes: g.209340.CDS.6076

10. phospho-N-acetylmuramoyl-pentapeptide-transferase (meso-2,6-diaminopimelate), EC 2.7.8.13
   Undecaprenyl phosphate + UDP-N-acetylmuramoyl-L-alanyl-D-glutamyl-meso-2,6-diaminopimeloyl-D-alanyl-D-alanine -> Undecaprenyl-diphospho-N-acetylmuramoyl-L-alanyl-D-glutamyl-meso-2,6-diaminopimeloyl-D-alanyl-D-alanine + UMP  (cytosol)
   Genes: g.209340.CDS.3957

11. UDP-N-acetylglucosamine-N-acetylmuramyl-(pentapeptide)pyrophosphoryl-undecaprenol N-acetylglucosamine transferase, EC 2.4.1.227
   UDP-N-acetyl-alpha-D-glucosamine(2-) + Undecaprenyl-diphospho-N-acetylmuramoyl-L-alanyl-D-glutamyl-meso-2,6-diaminopimeloyl-D-alanyl-D-alanine -> H+ + Undecaprenyl-diphospho-N-acetylmuramoyl-(N-acetylglucosamine)-L-ala-D-glu-meso-2,6-diaminopimeloyl-D-ala-D-ala + UDP  (cytosol)
   Genes: g.209340.CDS.1258

12. glutamine synthetase (uaagmda), EC 6.3.1.2
   ATP + Ammonium + Undecaprenyl-diphospho-N-acetylmuramoyl-(N-acetylglucosamine)-L-ala-D-glu-meso-2,6-diaminopimeloyl-D-ala-D-ala -> ADP + H+ + phosphate + Undecaprenyl-diphospho-N-acetylmuramoyl-(N-acetylglucosamine)-L-alanyl-D-glutaminyl-meso-2,6-diaminopimeloyl-D-alanyl-D-alanine  (cytosol)
   Genes: g.209340.CDS.6076

13. Peptidoglycan subunit synthesis
   Peptidoglycan polymer (n-1 subunits) + H+ + Undecaprenyl-diphospho-N-acetylmuramoyl-(N-acetylglucosamine)-L-ala-D-glu-meso-2,6-diaminopimeloyl-D-ala-D-ala -> Peptidoglycan polymer (n subunits) + CO2 + Undecaprenyl diphosphate  (cytosol)
   Genes: g.209340.CDS.491 or g.209340.CDS.5999 or g.209340.CDS.5079 or g.209340.CDS.3756

14. undecaprenyl-diphosphatase, EC 3.6.1.27
   H2O + Undecaprenyl diphosphate -> H+ + phosphate + Undecaprenyl phosphate  (cytosol)
   Genes: g.209340.CDS.3362

15. Teichoic acid glucose substituted export
   Peptidoglycan polymer (n-1 subunits) + Prenol-45n teichoic acid-glucose substituted <-> glycerol teichoic acid (n=45), linked, glucose substituted + Undecaprenyl phosphate  (cytosol)
   Genes: g.209340.CDS.2134 and g.209340.CDS.2290

16. Teichoic acid unsubstituted export
   Peptidoglycan polymer (n-1 subunits) + Prenol-45n teichoic acid <-> glycerol teichoic acid (n=45), linked, unsubstituted + Undecaprenyl phosphate  (cytosol)
   Genes: g.209340.CDS.2290 and g.209340.CDS.2134

17. Polyglycerol-phosphate alpha-glucosyltransferase
   Prenol-45n teichoic acid + 45 UDPglucose <-> 45 H+ + Prenol-45n teichoic acid-glucose substituted + 45 UDP  (cytosol)
   Genes: g.209340.CDS.2167 or g.209340.CDS.552

18. Ethanolamine ammonia-lyase, EC 4.3.1.7
   Ethanolamine -> Acetaldehyde + Ammonium  (cytosol)
   Genes: g.209340.CDS.5610 or g.209340.CDS.5365

19. Ethanolamine phosphorylase, EC 4.99.1.-
   Ethanolamine + phosphate -> (2-Aminoethyl)phosphonate + Hydrogen peroxide  (cytosol)
   Genes: g.209340.CDS.3822

20. glucosamine-1-phosphate N-acetyltransferase, EC 2.3.1.157
   Acetyl-CoA + D-Glucosamine 1-phosphate -> N-Acetyl-D-glucosamine 1-phosphate + CoA + H+  (cytosol)
   Genes: g.209340.CDS.5209 and unknown gene

21. glutamine synthetase (uaaAgld), EC 6.3.1.2
   ATP + Ammonium + Undecaprenyl-diphospho-N-acetylmuramoyl-(N-acetylglucosamine)-L-alanyl-D-glutamyl-L-lysyl-D-alanyl-D-alanine -> ADP + H+ + phosphate + Undecaprenyl-diphospho-N-acetylmuramoyl-(N-acetylglucosamine)-L-alanyl-D-glutaminyl-L-lysyl-D-alanyl-D-alanine  (cytosol)
   Genes: g.209340.CDS.6076

22. Hexadecanoyl(palmitoyl)-glycerol-3-phosphate O-acyltransferase
   Glycerol 3-phosphate + fa6coa,Iso-C16:0 CoA Isohexadecanoyl-CoA <-> 1-hexadecanoyl-sn-glycerol 3-phosphate + CoA  (cytosol)
   Genes: g.209340.CDS.4127 and g.209340.CDS.5030

23. isoheptadecanoyl-UDP-glucosyltransferase (monoglucosyl)
   1,2-Diisoheptadecanoyl-sn-glycerol + UDPglucose <-> H+ + Monoglucosyl-1,2 diisoheptadecanoylglycerol + UDP  (cytosol)

24. isoheptadecanoyl-UDP-glucosyltransferase (diglucosyl)
   Monoglucosyl-1,2 diisoheptadecanoylglycerol + UDPglucose <-> Diglucosyl-1,2 diisoheptadecanoylglycerol + H+ + UDP  (cytosol)

25. isoheptadecanoyl-lipoteichoic acid synthesis (n=24), linked, unsubstituted, EC 2.7.8.12
   24 CDPglycerol + Diglucosyl-1,2 diisoheptadecanoylglycerol <-> 24 CMP + 24 H+ + Isoheptadecanoyllipoteichoic acid (n=24), linked, unsubstituted  (cytosol)
   Genes: g.209340.CDS.1947

26. Isoheptadecanoyl-lipoteichoic acid synthesis n=24 linked glucose substituted
   Isoheptadecanoyllipoteichoic acid (n=24), linked, unsubstituted + 24 UDPglucose <-> 24 H+ + Isoheptadecanoyllipoteichoic acid (n=24), linked, glucose substituted + 24 UDP  (cytosol)
   Genes: g.209340.CDS.552 or g.209340.CDS.2167

27. Isoheptadecanoyl-lipoteichoic acid synthesis n=24 unlinked D-alanine substituted
   24 D-alanine + 24 ATP + Isoheptadecanoyllipoteichoic acid (n=24), linked, unsubstituted -> 24 AMP + 24 H2O + Isoheptadecanoyllipoteichoic acid (n=24), linked, D-alanine substituted + 24 Diphosphate  (cytosol)

28. isoheptadecanoyl-lipoteichoic acid synthesis (n=24), linked, N-acetylglucosamine substituted, EC 2.7.8.-
   Isoheptadecanoyllipoteichoic acid (n=24), linked, unsubstituted + 24 UDP-N-acetyl-alpha-D-glucosamine(2-) <-> 24 H+ + Isoheptadecanoyllipoteichoic acid (n=24), linked, N-acetyl-D-glucosamine + 24 UDP  (cytosol)

29. phosphoglucosamine mutase, EC 5.4.2.10
   D-Glucosamine 1-phosphate <-> D-Glucosamine 6-phosphate  (cytosol)
   Genes: g.209340.CDS.1014 or g.209340.CDS.4565 or g.209340.CDS.2277

30. Stearoyl-glycerol-3-phosphate O-acyltransferase
   Glycerol 3-phosphate + Stearoyl-CoA (n-C18:0CoA) -> 1-octadecanoyl-sn-glycerol 3-phosphate + CoA  (cytosol)
   Genes: g.209340.CDS.4127 and g.209340.CDS.5030

31. Stearoyl-UDP-glucosyltransferase monoglucosyl
   1,2-Diacyl-sn-glycerol (dioctadecanoyl, n-C18:0) + UDPglucose -> H+ + Monoglucosyl-1,2 distearoylglycerol + UDP  (cytosol)

32. Stearoyl-UDP-glucosyltransferase diglucosyl
   Monoglucosyl-1,2 distearoylglycerol + UDPglucose -> Diglucosyl-1,2 distearoylglycerol + H+ + UDP  (cytosol)

33. stearoyl-lipoteichoic acid synthesis (n=24), linked, unsubstituted, EC 2.7.8.12
   24 CDPglycerol + Diglucosyl-1,2 distearoylglycerol <-> 24 CMP + 24 H+ + Stearoyllipoteichoic acid (n=24), linked, unsubstituted  (cytosol)
   Genes: g.209340.CDS.1947

34. Stearoyl-lipoteichoic acsd synthesis n=24 linked glucose substituted
   Stearoyllipoteichoic acid (n=24), linked, unsubstituted + 24 UDPglucose <-> 24 H+ + Stearoyllipoteichoic acid (n=24), linked, glucose substituted + 24 UDP  (cytosol)
   Genes: g.209340.CDS.552 or g.209340.CDS.2167

35. Stearoyl-lipoteichoic acid synthesis n=24 unlinked D-alanine substituted
   24 D-alanine + 24 ATP + Stearoyllipoteichoic acid (n=24), linked, unsubstituted -> 24 AMP + 24 H2O + 24 Diphosphate + Stearoyllipoteichoic acid (n=24), linked, D-alanine substituted  (cytosol)

36. stearoyl-lipoteichoic acid synthesis (n=24), linked, N-acetylglucosamine substituted, EC 2.7.8.-
   Stearoyllipoteichoic acid (n=24), linked, unsubstituted + 24 UDP-N-acetyl-alpha-D-glucosamine(2-) <-> 24 H+ + Stearoyllipoteichoic acid (n=24), linked, N-acetyl-D-glucosamine + 24 UDP  (cytosol)

37. Tetradecanoyl-CoA(myristoyl)-glycerol-3-phosphate O-acyltransferase
   Glycerol 3-phosphate + Tetradecanoyl-CoA (n-C14:0CoA) <-> 1-tetradecanoyl-sn-glycerol 3-phosphate + CoA  (cytosol)
   Genes: g.209340.CDS.4127 and g.209340.CDS.5030

38. DTDP-4-Dehydrorhamnose 3, 5-Epimerase, EC 5.1.3.13
   dTDP-4-dehydro-6-deoxy-alpha-D-glucose(2-) -> dTDP-4-dehydro-6-deoxy-L-mannose(2-)  (cytosol)
   Genes: g.209340.CDS.2551

39. myristoyl-lipoteichoic acid synthesis (n=24), linked, unsubstituted, EC 2.7.8.12
   24 CDPglycerol + Diglucosyl-1,2 dimyristoylglycerol <-> 24 CMP + 24 H+ + Myristoyllipoteichoic acid (n=24), linked, unsubstituted  (cytosol)
   Genes: g.209340.CDS.1947

40. Myristoyl-lipoteichoic acid synthesis n=24 linked glucose substituted
   Myristoyllipoteichoic acid (n=24), linked, unsubstituted + 24 UDPglucose <-> 24 H+ + Myristoyllipoteichoic acid (n=24), linked, glucose substituted + 24 UDP  (cytosol)
   Genes: g.209340.CDS.2167 or g.209340.CDS.552

41. palmitoyl-lipoteichoic acid synthesis (n=24), linked, unsubstituted, EC 2.7.8.12
   24 CDPglycerol + Diglucosyl-1,2 dipalmitoylglycerol <-> 24 CMP + 24 H+ + Palmitoyllipoteichoic acid (n=24), linked, unsubstituted  (cytosol)
   Genes: g.209340.CDS.1947

42. Palmitoyl-lipoteichoic acid synthesis n=24 linked glucose substituted
   Palmitoyllipoteichoic acid (n=24), linked, unsubstituted + 24 UDPglucose <-> 24 H+ + Palmitoyllipoteichoic acid (n=24), linked, glucose substituted + 24 UDP  (cytosol)
   Genes: g.209340.CDS.2167 or g.209340.CDS.552

43. anteisopentadecanoyl-lipoteichoic acid synthesis (n=24), linked, unsubstituted, EC 2.7.8.12
   24 CDPglycerol + Diglucosyl-1,2 dianteisopentadecanoylglycerol <-> Anteisopentadecanoyllipoteichoic acid (n=24), linked, unsubstituted + 24 CMP + 24 H+  (cytosol)
   Genes: g.209340.CDS.1947

44. Anteisopentadecanoyl-lipoteichoic acid synthesis n=24 linked glucose substituted
   Anteisopentadecanoyllipoteichoic acid (n=24), linked, unsubstituted + 24 UDPglucose <-> Anteisopentadecanoyllipoteichoic acid (n=24), linked, glucose substituted + 24 H+ + 24 UDP  (cytosol)
   Genes: g.209340.CDS.552 or g.209340.CDS.2167

45. anteisoheptadecanoyl-lipoteichoic acid synthesis (n=24), linked, unsubstituted, EC 2.7.8.12
   24 CDPglycerol + Diglucosyl-1,2 dianteisoheptadecanoylglycerol <-> Anteisoheptadecanoyllipoteichoic acid (n=24), linked, unsubstituted + 24 CMP + 24 H+  (cytosol)
   Genes: g.209340.CDS.1947

46. Anteisoheptadecanoyl-lipoteichoic acid synthesis n=24 linked glucose substituted
   Anteisoheptadecanoyllipoteichoic acid (n=24), linked, unsubstituted + 24 UDPglucose <-> Anteisoheptadecanoyllipoteichoic acid (n=24), linked, glucose substituted + 24 H+ + 24 UDP  (cytosol)
   Genes: g.209340.CDS.2167 or g.209340.CDS.552

47. Anteisoheptadecanoyl-lipoteichoic acid synthesis n=24 unlinked D-alanine substituted
   Anteisoheptadecanoyllipoteichoic acid (n=24), linked, unsubstituted + 24 D-alanine + 24 ATP -> Anteisoheptadecanoyllipoteichoic acid (n=24), linked, D-alanine substituted + 24 AMP + 24 H2O + 24 Diphosphate  (cytosol)

48. anteisoheptadecanoyl-lipoteichoic acid synthesis (n=24), linked, N-acetylglucosamine substituted, EC 2.7.8.-
   Anteisoheptadecanoyllipoteichoic acid (n=24), linked, unsubstituted + 24 UDP-N-acetyl-alpha-D-glucosamine(2-) <-> Anteisoheptadecanoyllipoteichoic acid (n=24), linked, N-acetyl-D-glucosamine + 24 H+ + 24 UDP  (cytosol)

49. isotetradecanoyl-lipoteichoic acid synthesis (n=24), linked, unsubstituted, EC 2.7.8.12
   24 CDPglycerol + Diglucosyl-1,2 diisotetradecanoylglycerol <-> 24 CMP + 24 H+ + Isotetradecanoyllipoteichoic acid (n=24), linked, unsubstituted  (cytosol)
   Genes: g.209340.CDS.1947

50. Isotetradecanoyl-lipoteichoic acid synthesis n=24 linked glucose substituted
   Isotetradecanoyllipoteichoic acid (n=24), linked, unsubstituted + 24 UDPglucose <-> 24 H+ + Isotetradecanoyllipoteichoic acid (n=24), linked, glucose substituted + 24 UDP  (cytosol)
   Genes: g.209340.CDS.2167 or g.209340.CDS.552

51. isopentadecanoyl-lipoteichoic acid synthesis (n=24), linked, unsubstituted, EC 2.7.8.12
   24 CDPglycerol + Diglucosyl-1,2 diisopentadecanoylglycerol <-> 24 CMP + 24 H+ + Isopentadecanoyllipoteichoic acid (n=24), linked, unsubstituted  (cytosol)
   Genes: g.209340.CDS.1947

52. Isopentadecanoyl-lipoteichoic acid synthesis n=24 linked glucose substituted
   Isopentadecanoyllipoteichoic acid (n=24), linked, unsubstituted + 24 UDPglucose <-> 24 H+ + Isopentadecanoyllipoteichoic acid (n=24), linked, glucose substituted + 24 UDP  (cytosol)
   Genes: g.209340.CDS.552 or g.209340.CDS.2167

53. isohexadecanoyl-lipoteichoic acid synthesis (n=24), linked, unsubstituted, EC 2.7.8.12
   24 CDPglycerol + Diglucosyl-1,2 diisohexadecanoylglycerol <-> 24 CMP + 24 H+ + Isohexadecanoyllipoteichoic acid (n=24), linked, unsubstituted  (cytosol)
   Genes: g.209340.CDS.1947

54. Isohexadecanoyl-lipoteichoic acid synthesis n=24 linked glucose substituted
   Isohexadecanoyllipoteichoic acid (n=24), linked, unsubstituted + 24 UDPglucose <-> 24 H+ + Isohexadecanoyllipoteichoic acid (n=24), linked, glucose substituted + 24 UDP  (cytosol)
   Genes: g.209340.CDS.552 or g.209340.CDS.2167

55. UDP-N-acetylenolpyruvoylglucosamine reductase, EC 1.1.1.158
   H+ + NADPH + UDP-N-acetyl-3-O-(1-carboxyvinyl)-D-glucosamine -> NADP+ + UDP-N-acetylmuramate  (cytosol)
   Genes: g.209340.CDS.562

56. UDP-N-acetylmuramoyl-L-alanine synthetase, EC 6.3.2.8
   L-alanine + ATP + UDP-N-acetylmuramate -> ADP + H+ + phosphate + UDP-N-acetylmuramoyl-L-alanine  (cytosol)
   Genes: g.209340.CDS.1795

57. UDP-N-acetylmuramoyl-L-alanyl-D-glutamate synthetase, EC 6.3.2.9
   ATP + D-Glutamate + UDP-N-acetylmuramoyl-L-alanine -> ADP + H+ + phosphate + UDP-N-acetylmuramoyl-L-alanyl-D-glutamate  (cytosol)
   Genes: g.209340.CDS.3963

58. UDP-N-acetylmuramoyl-L-alanyl-D-glutamyl-meso-2,6-diaminopimelate synthetase, EC 6.3.2.13
   meso-2,6-Diaminoheptanedioate + ATP + UDP-N-acetylmuramoyl-L-alanyl-D-glutamate -> ADP + H+ + phosphate + UDP-N-acetylmuramoyl-L-alanyl-D-gamma-glutamyl-meso-2,6-diaminopimelate  (cytosol)
   Genes: g.209340.CDS.4312

59. UDP-N-acetylmuramoyl-L-alanyl-D-glutamyl-meso-2,6-diaminopimeloyl-D-alanyl-D-alanine synthetase, EC 6.3.2.15
   D-Alanyl-D-alanine + ATP + UDP-N-acetylmuramoyl-L-alanyl-D-gamma-glutamyl-meso-2,6-diaminopimelate -> ADP + H+ + phosphate + UDP-N-acetylmuramoyl-L-alanyl-D-glutamyl-meso-2,6-diaminopimeloyl-D-alanyl-D-alanine  (cytosol)
   Genes: g.209340.CDS.4430

60. Undecaprenyl diphosphate synthase, EC 2.5.1.31
   Farnesyl diphosphate + 8 Isopentenyl diphosphate -> 8 Diphosphate + Undecaprenyl diphosphate  (cytosol)

Genes: g.209340.CDS.3957, g.209340.CDS.1947, g.209340.CDS.5610, g.209340.CDS.5365, g.209340.CDS.3822, g.209340.CDS.5209, g.209340.CDS.6076, g.209340.CDS.4127, g.209340.CDS.5030, g.209340.CDS.491, g.209340.CDS.5999, g.209340.CDS.5079, g.209340.CDS.3756, g.209340.CDS.1014, g.209340.CDS.4565, g.209340.CDS.2277, g.209340.CDS.2167, g.209340.CDS.552, g.209340.CDS.2551, g.209340.CDS.2290, g.209340.CDS.2134, g.209340.CDS.4312, g.209340.CDS.1258, g.209340.CDS.3963, g.209340.CDS.1795, g.209340.CDS.562, g.209340.CDS.3362, g.209340.CDS.4430

Subsystem: Cell wall biosynthesis